One subsystem of KBase model GCF_001543265.1, a genome-scale metabolic model of Pseudomonas fragi: 38 reactions and 37 genes.
The model file names no subsystems; reactions are grouped by the subsystem or pathway that their identifiers have in BiGG, VMH, KEGG or MetaCyc, so a group may be only a fragment of its pathway.

reaction | equation | compartment | EC | gene rule | PMID
ATP:CMP phosphotransferase | ATP + CMP + H+ <-> ADP + CDP | cytosol | 2.7.4.14, 2.7.4.25 | AV641_RS08165 | -
2'-Deoxycytidine diphosphate:oxidized-thioredoxin 2'-oxidoreductase | CDP + trdrd -> H2O + dCDP + trdox | cytosol | 1.17.4.1 | AV641_RS17280 or AV641_RS16865 | -
ATP:dCDP phosphotransferase | ATP + dCDP <-> ADP + dCTP | cytosol | 2.7.4.6 | AV641_RS04620 | -
dCTP aminohydrolase | H2O + H+ + dCTP -> NH3 + dUTP | cytosol | 3.5.4.13 | AV641_RS05135 | -
ATP:dUDP phosphotransferase | ATP + dUDP <-> ADP + dUTP | cytosol | 2.7.4.6 | AV641_RS04620 | -
dUTP nucleotidohydrolase | H2O + dUTP -> PPi + 2 H+ + dUMP | cytosol | 3.6.1.19, 3.6.1.23 | AV641_RS00485 | -
2'-Deoxyuridine 5'-monophosphate phosphohydrolase | H2O + dUMP -> Phosphate + Deoxyuridine | cytosol | 3.1.3.5 | AV641_RS07565 or AV641_RS17805 | -
deoxyuridine:orthophosphate 2-deoxy-D-ribosyltransferase | Phosphate + Deoxyuridine <-> Uracil + deoxyribose-1-phosphate | cytosol | 2.4.2.1, 2.4.2.23, 2.4.2.3 | AV641_RS00640 | -
uracil hydro-lyase (adding D-ribose 5-phosphate;pseudouridine-5'-phosphate-forming) | Uracil + ribose-5-phosphate -> H2O + Pseudouridine 5'-phosphate | cytosol | 3.2.-.-, 4.2.1.70 | (AV641_RS05485 and AV641_RS19525 and AV641_RS13510) or (AV641_RS15510 and AV641_RS07670 and AV641_RS17690 and AV641_RS03690 and AV641_RS06560 and AV641_RS03100) | -
UMP:diphosphate phospho-alpha-D-ribosyltransferase | Uracil + PRPP -> PPi + H+ + UMP | cytosol | 2.4.2.9 | AV641_RS19035 and AV641_RS01465 | -
Uridine 5'-monophosphate phosphohydrolase | H2O + UMP -> Phosphate + Uridine | cytosol | 3.1.3.5 | AV641_RS07565 | -
ATP:UMP phosphotransferase | ATP + H+ + UMP -> ADP + UDP | cytosol | 2.7.4.14, 2.7.4.22, 2.7.4.4 | - | -
thymidine:phosphate deoxy-alpha-D-ribosyltransferase | Phosphate + Thymidine <-> Thymine + deoxyribose-1-phosphate | cytosol | 2.4.2.2, 2.4.2.4 | AV641_RS03790 | -
5,10-Methylenetetrahydrofolate:dUMP C-methyltransferase | 5-10-Methylenetetrahydrofolate + dUMP -> dTMP + Dihydrofolate | cytosol | 2.1.1.45 | AV641_RS01190 | -
Thymidylate 5'-phosphohydrolase | H2O + dTMP -> Phosphate + Thymidine | cytosol | 3.1.3.35, 3.1.3.5 | AV641_RS07565 | -
ATP:dTMP phosphotransferase | ATP + H+ + dTMP <-> ADP + dTDP | cytosol | 2.7.4.12, 2.7.4.13, 2.7.4.9 | AV641_RS06625 and AV641_RS11905 | -
ATP:dTDP phosphotransferase | ATP + dTDP <-> ADP + TTP | cytosol | 2.7.4.6 | AV641_RS04620 | -
ATP:dCMP phosphotransferase | ATP + H+ + dCMP <-> ADP + dCDP | cytosol | 2.7.4.14, 2.7.4.25 | AV641_RS08165 | -
NADPH:oxidized-thioredoxin oxidoreductase | NADPH + H+ + trdox <-> NADP + trdrd | cytosol | 1.6.4.5, 1.8.1.9 | AV641_RS15795 and AV641_RS18765 | -
2'-Deoxyuridine 5'-diphosphate:oxidized-thioredoxin 2'-oxidoreductase | UDP + trdrd -> H2O + dUDP + trdox | cytosol | 1.17.4.1 | AV641_RS17280 or AV641_RS16865 | -
ATP:CDP phosphotransferase | ATP + CDP <-> ADP + CTP | cytosol | 2.7.4.6 | AV641_RS04620 | -
UTP:ammonia ligase(ADP-forming) | ATP + NH3 + UTP <-> ADP + Phosphate + CTP + 2 H+ | cytosol | 6.3.4.2 | AV641_RS17850 | -
CTP aminohydrolase | H2O + CTP + H+ -> NH3 + UTP | cytosol | 3.5.4.13 | AV641_RS05135 | -
UTP:L-glutamine amido-ligase (ADP-forming) | H2O + ATP + L-Glutamine + UTP -> ADP + Phosphate + L-Glutamate + CTP + 2 H+ | cytosol | 6.3.4.2 | AV641_RS17850 | -
ATP:UDP phosphotransferase | ATP + UDP <-> ADP + UTP | cytosol | 2.7.4.6 | AV641_RS04620 | -
2'-Deoxycytidine 5'-monophosphate phosphohydrolase | H2O + dCMP -> Phosphate + Deoxycytidine | cytosol | 3.1.3.-, 3.1.3.5 | AV641_RS07565 | -
Cytosine aminohydrolase | H2O + H+ + Cytosine -> NH3 + Uracil | cytosol | 3.5.4.1 | AV641_RS16880 | -
Orotidine-5'-phosphate:diphosphate phospho-alpha-D-ribosyl-transferase | PRPP + Orotate -> PPi + H+ + Orotidylic acid | cytosol | 2.4.2.10 | AV641_RS00500 | -
orotidine-5'-phosphate carboxy-lyase (UMP-forming) | H+ + Orotidylic acid -> CO2 + UMP | cytosol | 4.1.1.23 | AV641_RS08290 | -
(S)-Dihydroorotate amidohydrolase | H2O + S-Dihydroorotate <-> H+ + N-Carbamoyl-L-aspartate | cytosol | 3.5.2.3 | AV641_RS01455 and AV641_RS05085 | -
Cytidine-5'-monophosphate phosphohydrolase | H2O + CMP -> Phosphate + Cytidine | cytosol | 3.1.3.5, 3.1.3.91 | AV641_RS07565 | -
ITP:cytidine 5'-phosphotransferase | ITP + Cytidine <-> CMP + H+ + IDP | cytosol | 2.7.1.48 | AV641_RS08165 | -
5-Methylcytosine aminohydrolase | H2O + H+ + 5-Methylcytosine -> NH3 + Thymine | cytosol | 3.5.4.1 | AV641_RS16880 | -
P1,P4-bis(5'-uridyl)-tetraphosphate uridylohydrolase | H2O + UppppU -> UTP + H+ + UMP | cytosol | 3.6.1.17 | AV641_RS02365 | -
hydrogen-carbonate:L-glutamine amido-ligase (ADP-forming, carbamate-phosphorylating) | H2O + 2 ATP + L-Glutamine + H2CO3 -> 2 ADP + Phosphate + L-Glutamate + 2 H+ + Carbamoylphosphate | cytosol | 6.3.5.5 | AV641_RS19600 and AV641_RS19605 | -
Carbamoyl-phosphate:L-aspartate carbamoyltransferase | L-Aspartate + Carbamoylphosphate -> Phosphate + H+ + N-Carbamoyl-L-aspartate | cytosol | 2.1.3.2 | AV641_RS01460 | -
5,6-Dihydrouracil amidohydrolase | H2O + Hydrouracil -> H+ + 3-Ureidopropanoate | cytosol | 3.5.2.2 | AV641_RS14150 | -
5,6-Dihydrothymine amidohydrolase | H2O + Dihydrothymine -> H+ + 3-Ureidoisobutyrate | cytosol | 3.5.2.2 | AV641_RS14150 | -

Subsystem: Pyrimidine metabolism